One subsystem of model_Lplantarum_diamond_sampler (BioSystemsUM/merlinv4_paper), a genome-scale metabolic model of Lactiplantibacillus plantarum WCFS1: 8 reactions and 6 genes.

1. L-Tyrosine + 2-Oxoglutarate <=> 3-(4-Hydroxyphenyl)pyruvate + L-Glutamate, EC 2.6.1.57, 2.6.1.5, 2.6.1.1, 2.6.1.9
   L-Tyrosine + 2-Oxoglutarate <=> L-Glutamate + 3-(4-Hydroxyphenyl)pyruvate  (inside)
   Genes: lp_2551 or lp_1280 or lp_1410
   KEGG R00734

2. 3-Hydroxyphenylacetate + Oxygen + NADH + H+ <=> 3,4-Dihydroxyphenylacetate + NAD+ + H2O, EC 1.14.14.9
   Oxygen + H+ + NADH + 3-Hydroxyphenylacetate <=> H2O + 3,4-Dihydroxyphenylacetate + NAD+  (inside)
   Genes: lp_0070
   KEGG R03299

3. 4-Hydroxyphenylacetate + Oxygen + NADH + H+ <=> 3,4-Dihydroxyphenylacetate + NAD+ + H2O, EC 1.14.14.9
   Oxygen + H+ + 4-Hydroxyphenylacetate + NADH <=> H2O + 3,4-Dihydroxyphenylacetate + NAD+  (inside)
   Genes: lp_0070
   KEGG R02698

4. 3,4-Dihydroxyphenylethyleneglycol + NAD+ <=> 3,4-Dihydroxymandelaldehyde + NADH + H+, EC 1.1.1.1
   3,4-Dihydroxyphenylethyleneglycol + NAD+ <=> H+ + 3,4-Dihydroxymandelaldehyde + NADH  (inside)
   Genes: lp_2873
   KEGG R04880

5. L-Dopachrome + 3,4-Dihydroxy-L-phenylalanine <=> 2-Carboxy-2,3-dihydro-5,6-dihydroxyindole + Dopaquinone
   L-Dopachrome + 3,4-Dihydroxy-L-phenylalanine <=> 2-Carboxy-2,3-dihydro-5,6-dihydroxyindole + Dopaquinone  (inside)
   KEGG R03672

6. Dopaquinone <=> 2-Carboxy-2,3-dihydro-5,6-dihydroxyindole
   Dopaquinone <=> 2-Carboxy-2,3-dihydro-5,6-dihydroxyindole  (inside)
   KEGG R02962

7. L-Dopachrome <=> 5,6-Dihydroxyindole + CO2
   L-Dopachrome <=> 5,6-Dihydroxyindole + CO2  (inside)
   KEGG R03674

8. Succinate semialdehyde + NADP+ + H2O <=> Succinate + NADPH + H+, EC 1.2.1.79, 1.2.1.16
   H2O + NADP+ + Succinate semialdehyde <=> H+ + Succinate + NADPH  (inside)
   Genes: lp_3092
   KEGG R00714

Subsystem: Tyrosine metabolism